Valine, leucine, and isoleucine metabolism in Propionibacterium sp 409 HC1
Subsystem of AGORA2 Propionibacterium sp 409 HC1, a genome-scale metabolic model of Propionibacterium sp 409 HC1, version 2.01. It holds 26 reactions and 15 genes.
Reactions are grouped by the subsystem they have in other AGORA2 strains.

reaction | equation | compartment | EC | gene rule | PMID
(R)-2,3-Dihydroxy-3-methylpentanoate:NADP+ oxidoreductase | (R)-2,3-Dihydroxy-3-methylpentanoate + NADP+ ⇌ (R)-3-Hydroxy-3-methyl-2-oxopentanoate + H+ + NADPH | cytoplasm | 1.1.1.86 | HMPREF9947_RS06770 | -
(S)-2-Aceto-2-hydroxybutanoate isomerase | (S)-2-Aceto-2-hydroxybutanoate ⇌ (R)-3-Hydroxy-3-methyl-2-oxopentanoate | cytoplasm | 1.1.1.86, 5.4.99.3 | HMPREF9947_RS06770 | -
3-methylbutanoyl-CoA:enzyme N6-(dihydrolipoyl)lysine | dihydrolipoamide + Isovaleryl-CoA ⇌ S-(2-Methylbutanoyl)-dihydrolipoamide + CoA | cytoplasm | 2.3.1.168 | HMPREF9947_RS10390 | -
(S)-2-methylbutanoyl-CoA:enzyme N6-(dihydrolipoyl)lysine S-(2-methylbutanoyl)transferase | 2-methylbutanoyl-CoA(4-) + dihydrolipoamide ⇌ S-(2-Methylbutanoyl)-dihydrolipoamide + CoA | cytoplasm | 2.3.1.168 | HMPREF9947_RS10390 | -
acyl-CoA dehydrogenase (Isobutiryl-CoA) | 2 isobutyryl-CoA(4-) + O2 → 2 2-Methylprop-2-enoyl-CoA + 2 H2O | cytoplasm | 1.3.8.1 | HMPREF9947_RS10720 | -
2-methylpropanoyl-coa[c]:enzyme N6-(dihydrolipoyl)lysine | dihydrolipoamide + isobutyryl-CoA(4-) ⇌ S-(2-Methylpropanoyl)-dihydrolipoamide + CoA | cytoplasm | 2.3.1.168 | HMPREF9947_RS10390 | -
Isoleucine Transaminase | 2-Oxoglutarate + L-isoleucine ⇌ 3-methyl-2-oxopentanoate + L-glutamate | cytoplasm | 2.6.1.42 | HMPREF9947_RS06750 | -
2-oxoisovalerate dehydrogenase (acylating; 3-methyl-2-oxopentanoate) | 3-methyl-2-oxopentanoate + CoA + NAD+ → 2-methylbutanoyl-CoA(4-) + CO2 + NADH | cytoplasm | 1.2.1.25 | - | -
(S)-2-methylbutanoyl-CoA:oxygen 2,3-oxidoreductase | 2 2-methylbutanoyl-CoA(4-) + O2 → 2 2-methylcrotonoyl-CoA(4-) + 2 H2O | cytoplasm | 1.3.8.1 | HMPREF9947_RS10720 | -
Leucine Transaminase | 2-Oxoglutarate + L-leucine ⇌ 4-methyl-2-oxopentanoate + L-glutamate | cytoplasm | 2.6.1.42, 2.6.1.6, 2.6.1.67 | HMPREF9947_RS06750 | -
Valine Transaminase | 2-Oxoglutarate + L-valine ⇌ 3-methyl-2-oxobutanoate + L-glutamate | cytoplasm | 2.6.1.42, 2.6.1.6 | HMPREF9947_RS06750 | -
3-methyl-2-oxobutanoate synthase | 3-Carboxy-3-hydroxy-4-methylpentanoate + CoA + H+ ⇌ 3-methyl-2-oxobutanoate + Acetyl-CoA + H2O | cytoplasm | 2.3.3.13, 4.1.3.12 | HMPREF9947_RS03910 | -
3-isopropylmalate dehydrogenase (EC 1.1.1.85) | 3-Carboxy-2-hydroxy-4-methylpentanoate + NAD+ ⇌ 3-Carboxy-4-methyl-2-oxopentanoate + H+ + NADH | cytoplasm | 1.1.1.85 | HMPREF9947_RS13400 or HMPREF9947_RS06760 | -
3-isopropylmalate dehydratase | 3-Carboxy-2-hydroxy-4-methylpentanoate ⇌ 2-Isopropylmaleate + H2O | cytoplasm | 4.2.1.33 | HMPREF9947_RS06715 or HMPREF9947_RS13410 or ((HMPREF9947_RS13410 or HMPREF9947_RS06715) and unknown gene) | -
2-isopropylmalate hydratase | 2-Isopropylmaleate + H2O ⇌ 3-Carboxy-3-hydroxy-4-methylpentanoate | cytoplasm | 4.2.1.33 | HMPREF9947_RS13410 or HMPREF9947_RS06715 or ((HMPREF9947_RS06715 or HMPREF9947_RS13410) and unknown gene) | -
ketol-acid reductoisomerase (2,3-dihydroxy-3-methylbutanoate) | (R)-2,3-Dihydroxy-3-methylbutanoate + NADP+ ⇌ (S)-2-Acetolactate + H+ + NADPH | cytoplasm | 1.1.1.86 | HMPREF9947_RS06770 | -
2-Acetolactate pyruvate-lyase (carboxylating) | (S)-2-Acetolactate + Thiamine diphosphate ⇌ Hydroxy ethyl Thiamin diphosphate + Pyruvate | cytoplasm | 2.2.1.6 | HMPREF9947_RS06775 and HMPREF9947_RS06780 | -
(S)-2-Aceto-2-hydroxybutanoate pyruvate-lyase (carboxylating) | 2-Oxobutanoate + Hydroxy ethyl Thiamin diphosphate ⇌ (S)-2-Aceto-2-hydroxybutanoate + Thiamine diphosphate | cytoplasm | 2.2.1.6 | HMPREF9947_RS06775 and HMPREF9947_RS06780 | -
pyruvatethiamin diphosphate acetaldehydetransferase | H+ + Pyruvate + Thiamine diphosphate → CO2 + Hydroxy ethyl Thiamin diphosphate | cytoplasm | 2.2.1.6 | (HMPREF9947_RS06775 and HMPREF9947_RS06780) or (HMPREF9947_RS05140 and HMPREF9947_RS09910) | -
Lipoamide synthase | S-Acetyldihydrolipoamide + Thiamine diphosphate → Hydroxy ethyl Thiamin diphosphate + lipoamide | cytoplasm | 1.2.4.1 | HMPREF9947_RS05140 and HMPREF9947_RS09910 | -
(S)-2-Acetolactate isomerase | (S)-2-Acetolactate ⇌ 2-Oxo-3-hydroxyisovalerate | cytoplasm | 5.4.99.3, 1.1.1.86 | HMPREF9947_RS06770 | -
ketol-acid reductoisomerase (2,3-dihydroxy-3-methylbutanoate) | (R)-2,3-Dihydroxy-3-methylbutanoate + NADP+ ⇌ 2-Oxo-3-hydroxyisovalerate + H+ + NADPH | cytoplasm | 1.1.1.86 | HMPREF9947_RS06770 | -
Methylmalonyl Coenzyme A Decarboxylase | H+ + (S)-methylmalonyl-CoA(5-) → CO2 + Propanoyl-CoA | cytoplasm | 4.1.1.9 | - | -
methylmalonate-semialdehyde dehydrogenase | 2-methyl-3-oxopropanoate + CoA + NAD+ → CO2 + NADH + Propanoyl-CoA | cytoplasm | 1.2.1.27 | HMPREF9947_RS00350 | -
methylmalonate-semialdehyde dehydrogenase (propanol) | CoA + NAD+ + Propanal → H+ + NADH + Propanoyl-CoA | cytoplasm | 1.2.1.27 | HMPREF9947_RS05045 | -
methylmalonate-semialdehyde dehydrogenase (malonic semialdehyde) | CoA + 3-oxopropanoate + NAD+ → Acetyl-CoA + CO2 + NADH | cytoplasm | 1.2.1.27 | HMPREF9947_RS00350 | -